One subsystem of KBase model GCF_000767055.1, a genome-scale metabolic model of Corynebacterium doosanense CAU 212 = DSM 45436: 9 reactions and 13 genes.
The model file names no subsystems; reactions are grouped by the subsystem or pathway that their identifiers have in BiGG, VMH, KEGG or MetaCyc, so a group may be only a fragment of its pathway.

1. succinate dehyrdogenase
   FADH2 + Ubiquinone-8 → FAD + H+ + Ubiquinol-8  (cytosol)
   Genes: CDOO_RS02105 and CDOO_RS02110

2. quinone reductase, EC 1.6.5.2, 1.6.5.3
   NADH + H+ + 2-Demethylmenaquinone 8 → NAD + 2-Demethylmenaquinol 8  (cytosol)
   Genes: CDOO_RS07000

3. lactate oxidation, EC 1.1.2.3
   L-Lactate + Ubiquinone-8 → Pyruvate + Ubiquinol-8  (cytosol)
   Genes: CDOO_RS08785

4. formate dehydrogenase (quinone-8: 2 protons), EC 1.2.2.1
   Formate [cytosol] + 3 H+ [cytosol] + Ubiquinone-8 [cytosol] → CO2 [cytosol] + 2 H+ [extracellular space] + Ubiquinol-8 [cytosol]
   Genes: CDOO_RS05130 and CDOO_RS05120

5. Nitrate reductase (Ubiquinol-8), EC 1.7.99.4
   2 H+ [cytosol] + Nitrate [cytosol] + Ubiquinol-8 [cytosol] → H2O [cytosol] + 2 H+ [extracellular space] + Nitrite [cytosol] + Ubiquinone-8 [cytosol]
   Genes: CDOO_RS05735 and CDOO_RS05725 and CDOO_RS05720 and CDOO_RS05730

6. Nitrate reductase (Menaquinol-8)
   2 H+ [cytosol] + Nitrate [cytosol] + Menaquinol 8 [cytosol] ⇌ H2O [cytosol] + 2 H+ [extracellular space] + Nitrite [cytosol] + Menaquinone 8 [cytosol]
   Genes: CDOO_RS05735 and CDOO_RS05725 and CDOO_RS05720 and CDOO_RS05730

7. NADH dehydrogenase (menaquinone-8 & 0 protons), EC 1.6.5.3
   NADH + H+ + Menaquinone 8 → NAD + Menaquinol 8  (cytosol)
   Genes: CDOO_RS07000

8. cytochrome oxidase bd (menaquinol-8: 2 protons)
   0.5 O2 [cytosol] + 2 H+ [cytosol] + Menaquinol 8 [cytosol] → H2O [cytosol] + 2 H+ [extracellular space] + Menaquinone 8 [cytosol]
   Genes: CDOO_RS09360 or CDOO_RS09365 or CDOO_RS02100

9. L-Lactate dehydrogenase (menaquinone), EC 1.1.2.3
   L-Lactate + Menaquinone 8 → Pyruvate + Menaquinol 8  (cytosol)
   Genes: CDOO_RS08785

Subsystem: Oxidative Phosphorylation